One subsystem of blankName (saracardoso/Metabolic_Models), a genome-scale metabolic model of Homo sapiens: 4034 reactions and 586 genes (part 16 of 21).

3024. Transport of LysGluGlu, Extracellular
   H+ [extracellular] + Lysyl-Glutamyl-Glutamate [extracellular] -> H+ [cytosol] + Lysyl-Glutamyl-Glutamate [cytosol]
   Genes: SLC15A1 or SLC15A2 Closed in the default model.

3025. Transport of LysLysLys, Extracellular
   H+ [extracellular] + Lysyl-Lysyl-Lysine [extracellular] -> H+ [cytosol] + Lysyl-Lysyl-Lysine [cytosol]
   Genes: SLC15A1 or SLC15A2 Closed in the default model.

3026. Transport of LysPheIle, Extracellular
   H+ [extracellular] + Lysyl-Phenylalanyl-Isoleucine [extracellular] -> H+ [cytosol] + Lysyl-Phenylalanyl-Isoleucine [cytosol]
   Genes: SLC15A1 or SLC15A2 Closed in the default model.

3027. Transport of LysTrpArg, Extracellular
   H+ [extracellular] + Lysyl-Tryptophanyl-Arginine [extracellular] -> H+ [cytosol] + Lysyl-Tryptophanyl-Arginine [cytosol]
   Genes: SLC15A1 or SLC15A2 Closed in the default model.

3028. Transport of LystyrIle, Extracellular
   H+ [extracellular] + Lysyl-Tyrosyl-Isoleucine [extracellular] -> H+ [cytosol] + Lysyl-Tyrosyl-Isoleucine [cytosol]
   Genes: SLC15A1 or SLC15A2 Closed in the default model.

3029. Transport of LysValPhe, Extracellular
   H+ [extracellular] + Lysyl-Valyl-Phenylalanine [extracellular] -> H+ [cytosol] + Lysyl-Valyl-Phenylalanine [cytosol]
   Genes: SLC15A1 or SLC15A2 Closed in the default model.

3030. Transport of LysValTrp, Extracellular
   H+ [extracellular] + Lysyl-Valyl-Tryptophan [extracellular] -> H+ [cytosol] + Lysyl-Valyl-Tryptophan [cytosol]
   Genes: SLC15A1 or SLC15A2 Closed in the default model.

3031. Transport of MetArgLeu, Extracellular
   H+ [extracellular] + Methionyl-Arginyl-Leucine [extracellular] -> H+ [cytosol] + Methionyl-Arginyl-Leucine [cytosol]
   Genes: SLC15A1 or SLC15A2 Closed in the default model.

3032. Transport of MetAsntyr, Extracellular
   H+ [extracellular] + Methionyl-Asparaginyl-Tyrosine [extracellular] -> H+ [cytosol] + Methionyl-Asparaginyl-Tyrosine [cytosol]
   Genes: SLC15A1 or SLC15A2 Closed in the default model.

3033. Transport of MetGlntyr, Extracellular
   H+ [extracellular] + Methionyl-Glutaminyl-Tyrosine [extracellular] -> H+ [cytosol] + Methionyl-Glutaminyl-Tyrosine [cytosol]
   Genes: SLC15A1 or SLC15A2 Closed in the default model.

3034. Transport of MetGlyArg, Extracellular
   H+ [extracellular] + Methionyl-Glycyl-Arginine [extracellular] -> H+ [cytosol] + Methionyl-Glycyl-Arginine [cytosol]
   Genes: SLC15A1 or SLC15A2 Closed in the default model.

3035. Transport of MetHisLys, Extracellular
   H+ [extracellular] + Methionyl-Histidyl-Lysine [extracellular] -> H+ [cytosol] + Methionyl-Histidyl-Lysine [cytosol]
   Genes: SLC15A1 or SLC15A2 Closed in the default model.

3036. Transport of MetMetIle, Extracellular
   H+ [extracellular] + Methionyl-Methionyl-Isoleucine [extracellular] -> H+ [cytosol] + Methionyl-Methionyl-Isoleucine [cytosol]
   Genes: SLC15A1 or SLC15A2 Closed in the default model.

3037. Transport of MetPheArg, Extracellular
   H+ [extracellular] + Methionyl-Phenylalanyl-Arginine [extracellular] -> H+ [cytosol] + Methionyl-Phenylalanyl-Arginine [cytosol]
   Genes: SLC15A1 or SLC15A2 Closed in the default model.

3038. Transport of MetTrpPhe, Extracellular
   H+ [extracellular] + Methionyl-Tryptophanyl-Phenylalanine [extracellular] -> H+ [cytosol] + Methionyl-Tryptophanyl-Phenylalanine [cytosol]
   Genes: SLC15A1 or SLC15A2 Closed in the default model.

3039. Transport of PheAsnMet, Extracellular
   H+ [extracellular] + Phenylalanyl-Asparaginyl-Methionine [extracellular] -> H+ [cytosol] + Phenylalanyl-Asparaginyl-Methionine [cytosol]
   Genes: SLC15A1 or SLC15A2 Closed in the default model.

3040. Transport of PheAsp, Extracellular
   H+ [extracellular] + Phenylalanyl-Aspartate [extracellular] -> H+ [cytosol] + Phenylalanyl-Aspartate [cytosol]
   Genes: SLC15A1 or SLC15A2 Closed in the default model.

3041. Transport of PheGlnPhe, Extracellular
   H+ [extracellular] + Phenylalanyl-Glutaminyl-Phenylalanine [extracellular] -> H+ [cytosol] + Phenylalanyl-Glutaminyl-Phenylalanine [cytosol]
   Genes: SLC15A1 or SLC15A2 Closed in the default model.

3042. Transport of PheLeu, Extracellular
   H+ [extracellular] + Phenylalanyl-Leucine [extracellular] -> H+ [cytosol] + Phenylalanyl-Leucine [cytosol]
   Genes: SLC15A1 or SLC15A2 Closed in the default model.

3043. Transport of PheLeuAsp, Extracellular
   H+ [extracellular] + Phenylalanyl-Leucyl-Aspartate [extracellular] -> H+ [cytosol] + Phenylalanyl-Leucyl-Aspartate [cytosol]
   Genes: SLC15A1 or SLC15A2 Closed in the default model.

3044. Transport of PheLeuHis, Extracellular
   H+ [extracellular] + Phenylalanyl-Leucyl-Histidine [extracellular] -> H+ [cytosol] + Phenylalanyl-Leucyl-Histidine [cytosol]
   Genes: SLC15A1 or SLC15A2 Closed in the default model.

3045. Transport of PheLysAla, Extracellular
   H+ [extracellular] + Phenylalanyl-Lysyl-Alanine [extracellular] -> H+ [cytosol] + Phenylalanyl-Lysyl-Alanine [cytosol]
   Genes: SLC15A1 or SLC15A2 Closed in the default model.

3046. Transport of PheLysPro, Extracellular
   H+ [extracellular] + Phenylalanyl-Lysyl-Proline [extracellular] -> H+ [cytosol] + Phenylalanyl-Lysyl-Proline [cytosol]
   Genes: SLC15A1 or SLC15A2 Closed in the default model.

3047. Transport of PhePhe, Extracellular
   H+ [extracellular] + Phenylalanyl-Phenylalanine [extracellular] -> H+ [cytosol] + Phenylalanyl-Phenylalanine [cytosol]
   Genes: SLC15A1 or SLC15A2 Closed in the default model.

3048. Transport of PhePheAsn, Extracellular
   H+ [extracellular] + Phenylalanyl-Phenylalaninyl-Asparagine [extracellular] -> H+ [cytosol] + Phenylalanyl-Phenylalaninyl-Asparagine [cytosol]
   Genes: SLC15A1 or SLC15A2 Closed in the default model.

3049. Transport of PhePheThr, Extracellular
   H+ [extracellular] + Phenylalanyl-Phenylalaninyl-Threonine [extracellular] -> H+ [cytosol] + Phenylalanyl-Phenylalaninyl-Threonine [cytosol]
   Genes: SLC15A1 or SLC15A2 Closed in the default model.

3050. Transport of PheProArg, Extracellular
   H+ [extracellular] + Phenylalanyl-Prolyl-Arginine [extracellular] -> H+ [cytosol] + Phenylalanyl-Prolyl-Arginine [cytosol]
   Genes: SLC15A1 or SLC15A2 Closed in the default model.

3051. Transport of PheSerTrp, Extracellular
   H+ [extracellular] + Phenylalanyl-Seryl-Tryptophan [extracellular] -> H+ [cytosol] + Phenylalanyl-Seryl-Tryptophan [cytosol]
   Genes: SLC15A1 or SLC15A2 Closed in the default model.

3052. Transport of PheThrLys, Extracellular
   H+ [extracellular] + Phenylalanyl-Threonyl-Lysine [extracellular] -> H+ [cytosol] + Phenylalanyl-Threonyl-Lysine [cytosol]
   Genes: SLC15A1 or SLC15A2 Closed in the default model.

3053. Transport of PheTrpLeu, Extracellular
   H+ [extracellular] + Phenylalanyl-Tryptophanyl-Leucine [extracellular] -> H+ [cytosol] + Phenylalanyl-Tryptophanyl-Leucine [cytosol]
   Genes: SLC15A1 or SLC15A2 Closed in the default model.

3054. Transport of Phetyr, Extracellular
   H+ [extracellular] + Phenylalanyl-Tyrosine [extracellular] -> H+ [cytosol] + Phenylalanyl-Tyrosine [cytosol]
   Genes: SLC15A1 or SLC15A2 Closed in the default model.

3055. Transport of PhetyrGln, Extracellular
   H+ [extracellular] + Phenylalanyl-Tyrosinyl-Glutamine [extracellular] -> H+ [cytosol] + Phenylalanyl-Tyrosinyl-Glutamine [cytosol]
   Genes: SLC15A1 or SLC15A2 Closed in the default model.

3056. Transport of PhetyrLys, Extracellular
   H+ [extracellular] + Phenylalanyl-Tyrosinyl-Lysine [extracellular] -> H+ [cytosol] + Phenylalanyl-Tyrosinyl-Lysine [cytosol]
   Genes: SLC15A1 or SLC15A2 Closed in the default model.

3057. Transport of ProArgAsp, Extracellular
   H+ [extracellular] + Prolyl-Arginyl-Aspartate [extracellular] -> H+ [cytosol] + Prolyl-Arginyl-Aspartate [cytosol]
   Genes: SLC15A1 or SLC15A2 Closed in the default model.

3058. Transport of ProArgCys, Extracellular
   H+ [extracellular] + Prolyl-Arginyl-Cysteine [extracellular] -> H+ [cytosol] + Prolyl-Arginyl-Cysteine [cytosol]
   Genes: SLC15A1 or SLC15A2 Closed in the default model.

3059. Transport of ProAsnCys, Extracellular
   H+ [extracellular] + Prolyl-Asparaginyl-Cysteine [extracellular] -> H+ [cytosol] + Prolyl-Asparaginyl-Cysteine [cytosol]
   Genes: SLC15A1 or SLC15A2 Closed in the default model.

3060. Transport of ProCys, Extracellular
   H+ [extracellular] + Prolyl-Cysteine [extracellular] -> H+ [cytosol] + Prolyl-Cysteine [cytosol]
   Genes: SLC15A1 or SLC15A2 Closed in the default model.

3061. Transport of ProGlnPro, Extracellular
   H+ [extracellular] + Prolyl-Glutaminyl-Proline [extracellular] -> H+ [cytosol] + Prolyl-Glutaminyl-Proline [cytosol]
   Genes: SLC15A1 or SLC15A2 Closed in the default model.

3062. Transport of ProGluLys, Extracellular
   H+ [extracellular] + Prolyl-Glutamatsyl-Lysine [extracellular] -> H+ [cytosol] + Prolyl-Glutamatsyl-Lysine [cytosol]
   Genes: SLC15A1 or SLC15A2 Closed in the default model.

3063. Transport of ProHis, Extracellular
   H+ [extracellular] + Prolyl-Histidine [extracellular] -> H+ [cytosol] + Prolyl-Histidine [cytosol]
   Genes: SLC15A1 or SLC15A2 Closed in the default model.

3064. Transport of ProHistyr, Extracellular
   H+ [extracellular] + Prolyl-Histidyl-Tyrosine [extracellular] -> H+ [cytosol] + Prolyl-Histidyl-Tyrosine [cytosol]
   Genes: SLC15A1 or SLC15A2 Closed in the default model.

3065. Transport of ProLeuArg, Extracellular
   H+ [extracellular] + Prolyl-Leucyl-Arginine [extracellular] -> H+ [cytosol] + Prolyl-Leucyl-Arginine [cytosol]
   Genes: SLC15A1 or SLC15A2 Closed in the default model.

3066. Transport of ProLysPro, Extracellular
   H+ [extracellular] + Prolyl-Lysyl-Proline [extracellular] -> H+ [cytosol] + Prolyl-Lysyl-Proline [cytosol]
   Genes: SLC15A1 or SLC15A2 Closed in the default model.

3067. Transport of ProPhe, Extracellular
   H+ [extracellular] + Prolyl-Phenylalanine [extracellular] -> H+ [cytosol] + Prolyl-Phenylalanine [cytosol]
   Genes: SLC15A1 or SLC15A2 Closed in the default model.

3068. Transport of ProProArg, Extracellular
   H+ [extracellular] + Prolyl-Prolyl-Arginine [extracellular] -> H+ [cytosol] + Prolyl-Prolyl-Arginine [cytosol]
   Genes: SLC15A1 or SLC15A2 Closed in the default model.

3069. Transport of ProProPro, Extracellular
   H+ [extracellular] + Prolyl-Prolyl-Proline [extracellular] -> H+ [cytosol] + Prolyl-Prolyl-Proline [cytosol]
   Genes: SLC15A1 or SLC15A2 Closed in the default model.

3070. Transport of ProTrpLys, Extracellular
   H+ [extracellular] + Prolyl-Tryptophanyl-Lysine [extracellular] -> H+ [cytosol] + Prolyl-Tryptophanyl-Lysine [cytosol]
   Genes: SLC15A1 or SLC15A2 Closed in the default model.

3071. Transport of ProTrpThr, Extracellular
   H+ [extracellular] + Prolyl-Tryptophanyl-Threonine [extracellular] -> H+ [cytosol] + Prolyl-Tryptophanyl-Threonine [cytosol]
   Genes: SLC15A1 or SLC15A2 Closed in the default model.

3072. Transport of ProValGln, Extracellular
   H+ [extracellular] + Prolyl-Valyl-Glutamine [extracellular] -> H+ [cytosol] + Prolyl-Valyl-Glutamine [cytosol]
   Genes: SLC15A1 or SLC15A2 Closed in the default model.

3073. Transport of SerArgAla, Extracellular
   H+ [extracellular] + Seryl-Arginyl-Alanine [extracellular] -> H+ [cytosol] + Seryl-Arginyl-Alanine [cytosol]
   Genes: SLC15A1 or SLC15A2 Closed in the default model.

3074. Transport of SerArgTrp, Extracellular
   H+ [extracellular] + Seryl-Arginyl-Tryptophan [extracellular] -> H+ [cytosol] + Seryl-Arginyl-Tryptophan [cytosol]
   Genes: SLC15A1 or SLC15A2 Closed in the default model.

3075. Transport of SerCysArg, Extracellular
   H+ [extracellular] + Seryl-Cysteinyl-Arginine [extracellular] -> H+ [cytosol] + Seryl-Cysteinyl-Arginine [cytosol]
   Genes: SLC15A1 or SLC15A2 Closed in the default model.

3076. Transport of SerGlyGlu, Extracellular
   H+ [extracellular] + Seryl-Glycyl-Glutamate [extracellular] -> H+ [cytosol] + Seryl-Glycyl-Glutamate [cytosol]
   Genes: SLC15A1 or SLC15A2 Closed in the default model.

3077. Transport of SerLysHis, Extracellular
   H+ [extracellular] + Seryl-Lysyl-Histidine [extracellular] -> H+ [cytosol] + Seryl-Lysyl-Histidine [cytosol]
   Genes: SLC15A1 or SLC15A2 Closed in the default model.

3078. Transport of SerPheLys, Extracellular
   H+ [extracellular] + Seryl-Phenylalanyl-Lysine [extracellular] -> H+ [cytosol] + Seryl-Phenylalanyl-Lysine [cytosol]
   Genes: SLC15A1 or SLC15A2 Closed in the default model.

3079. Transport of SerTrpHis, Extracellular
   H+ [extracellular] + Seryl-Tryptophanyl-Histidine [extracellular] -> H+ [cytosol] + Seryl-Tryptophanyl-Histidine [cytosol]
   Genes: SLC15A1 or SLC15A2 Closed in the default model.

3080. Transport of ThrArgtyr, Extracellular
   H+ [extracellular] + Threonyl-Arginyl-Tyrosine [extracellular] -> H+ [cytosol] + Threonyl-Arginyl-Tyrosine [cytosol]
   Genes: SLC15A1 or SLC15A2 Closed in the default model.

3081. Transport of ThrAsntyr, Extracellular
   H+ [extracellular] + Threonyl-Asparaginyl-Tyrosine [extracellular] -> H+ [cytosol] + Threonyl-Asparaginyl-Tyrosine [cytosol]
   Genes: SLC15A1 or SLC15A2 Closed in the default model.

3082. Transport of ThrGlnGlu, Extracellular
   H+ [extracellular] + Threonyl-Glutaminyl-Glutamate [extracellular] -> H+ [cytosol] + Threonyl-Glutaminyl-Glutamate [cytosol]
   Genes: SLC15A1 or SLC15A2 Closed in the default model.

3083. Transport of ThrGlntyr, Extracellular
   H+ [extracellular] + Threonyl-Glutaminyl-Tyrosine [extracellular] -> H+ [cytosol] + Threonyl-Glutaminyl-Tyrosine [cytosol]
   Genes: SLC15A1 or SLC15A2 Closed in the default model.

3084. Transport of ThrHisHis, Extracellular
   H+ [extracellular] + Threonyl-Histidinyl-Histidine [extracellular] -> H+ [cytosol] + Threonyl-Histidinyl-Histidine [cytosol]
   Genes: SLC15A1 or SLC15A2 Closed in the default model.

3085. Transport of ThrIleArg, Extracellular
   H+ [extracellular] + Threonyl-Isoleucyl-Arginine [extracellular] -> H+ [cytosol] + Threonyl-Isoleucyl-Arginine [cytosol]
   Genes: SLC15A1 or SLC15A2 Closed in the default model.

3086. Transport of ThrMetArg, Extracellular
   H+ [extracellular] + Threonyl-Methionyl-Arginine [extracellular] -> H+ [cytosol] + Threonyl-Methionyl-Arginine [cytosol]
   Genes: SLC15A1 or SLC15A2 Closed in the default model.

3087. Transport of ThrPheArg, Extracellular
   H+ [extracellular] + Threonyl-Phenylalanyl-Arginine [extracellular] -> H+ [cytosol] + Threonyl-Phenylalanyl-Arginine [cytosol]
   Genes: SLC15A1 or SLC15A2 Closed in the default model.

3088. Transport of ThrSerArg, Extracellular
   H+ [extracellular] + Threonyl-Seryl-Arginine [extracellular] -> H+ [cytosol] + Threonyl-Seryl-Arginine [cytosol]
   Genes: SLC15A1 or SLC15A2 Closed in the default model.

3089. Transport of ThrThrArg, Extracellular
   H+ [extracellular] + Threonyl-Threonyl-Arginine [extracellular] -> H+ [cytosol] + Threonyl-Threonyl-Arginine [cytosol]
   Genes: SLC15A1 or SLC15A2 Closed in the default model.

3090. Transport of ThrtyrMet, Extracellular
   H+ [extracellular] + Threonyl-Tyrosyl-Methionine [extracellular] -> H+ [cytosol] + Threonyl-Tyrosyl-Methionine [cytosol]
   Genes: SLC15A1 or SLC15A2 Closed in the default model.

3091. Transport of TrpAlaPro, Extracellular
   H+ [extracellular] + Tryptophanyl-Alanyl-Proline [extracellular] -> H+ [cytosol] + Tryptophanyl-Alanyl-Proline [cytosol]
   Genes: SLC15A1 or SLC15A2 Closed in the default model.

3092. Transport of TrpArgAla, Extracellular
   H+ [extracellular] + Tryptophanyl-Arginyl-Alanine [extracellular] -> H+ [cytosol] + Tryptophanyl-Arginyl-Alanine [cytosol]
   Genes: SLC15A1 or SLC15A2 Closed in the default model.

3093. Transport of TrpAspAsp, Extracellular
   H+ [extracellular] + Tryptophanyl-Aspartyl-Aspartate [extracellular] -> H+ [cytosol] + Tryptophanyl-Aspartyl-Aspartate [cytosol]
   Genes: SLC15A1 or SLC15A2 Closed in the default model.

3094. Transport of TrpGlnGln, Extracellular
   H+ [extracellular] + Tryptophanyl-Glutaminyl-Glutamine [extracellular] -> H+ [cytosol] + Tryptophanyl-Glutaminyl-Glutamine [cytosol]
   Genes: SLC15A1 or SLC15A2 Closed in the default model.

3095. Transport of TrpGluGly, Extracellular
   H+ [extracellular] + Tryptophanyl-Glutamyl-Glycine [extracellular] -> H+ [cytosol] + Tryptophanyl-Glutamyl-Glycine [cytosol]
   Genes: SLC15A1 or SLC15A2 Closed in the default model.

3096. Transport of TrpGluLeu, Extracellular
   H+ [extracellular] + Tryptophanyl-Glutamyl-Leucine [extracellular] -> H+ [cytosol] + Tryptophanyl-Glutamyl-Leucine [cytosol]
   Genes: SLC15A1 or SLC15A2 Closed in the default model.

3097. Transport of TrpGluPro, Extracellular
   H+ [extracellular] + Tryptophanyl-Glutamyl-Proline [extracellular] -> H+ [cytosol] + Tryptophanyl-Glutamyl-Proline [cytosol]
   Genes: SLC15A1 or SLC15A2 Closed in the default model.

3098. Transport of TrpGlutyr, Extracellular
   H+ [extracellular] + Tryptophanyl-Glutamyl-Tyrosine [extracellular] -> H+ [cytosol] + Tryptophanyl-Glutamyl-Tyrosine [cytosol]
   Genes: SLC15A1 or SLC15A2 Closed in the default model.

3099. Transport of TrpGlyLeu, Extracellular
   H+ [extracellular] + Tryptophanyl-Glycyl-Leucine [extracellular] -> H+ [cytosol] + Tryptophanyl-Glycyl-Leucine [cytosol]
   Genes: SLC15A1 or SLC15A2 Closed in the default model.

3100. Transport of TrpGlyPhe, Extracellular
   H+ [extracellular] + Tryptophanyl-Glycyl-Phenylalanine [extracellular] -> H+ [cytosol] + Tryptophanyl-Glycyl-Phenylalanine [cytosol]
   Genes: SLC15A1 or SLC15A2 Closed in the default model.

3101. Transport of TrpGlyVal, Extracellular
   H+ [extracellular] + Tryptophanyl-Glycyl-Valine [extracellular] -> H+ [cytosol] + Tryptophanyl-Glycyl-Valine [cytosol]
   Genes: SLC15A1 or SLC15A2 Closed in the default model.

3102. Transport of TrpHisMet, Extracellular
   H+ [extracellular] + Tryptophanyl-Histidyl-Methionine [extracellular] -> H+ [cytosol] + Tryptophanyl-Histidyl-Methionine [cytosol]
   Genes: SLC15A1 or SLC15A2 Closed in the default model.

3103. Transport of TrpIleLys, Extracellular
   H+ [extracellular] + Tryptophanyl-Isoleucyl-Lysine [extracellular] -> H+ [cytosol] + Tryptophanyl-Isoleucyl-Lysine [cytosol]
   Genes: SLC15A1 or SLC15A2 Closed in the default model.

3104. Transport of TrpIleTrp, Extracellular
   H+ [extracellular] + Tryptophanyl-Isoleucyl-Tryptophan [extracellular] -> H+ [cytosol] + Tryptophanyl-Isoleucyl-Tryptophan [cytosol]
   Genes: SLC15A1 or SLC15A2 Closed in the default model.

3105. Transport of TrpLeuVal, Extracellular
   H+ [extracellular] + Tryptophanyl-Leucyl-Valine [extracellular] -> H+ [cytosol] + Tryptophanyl-Leucyl-Valine [cytosol]
   Genes: SLC15A1 or SLC15A2 Closed in the default model.

3106. Transport of TrpLys, Extracellular
   H+ [extracellular] + Tryptophanyl-Lysine [extracellular] -> H+ [cytosol] + Tryptophanyl-Lysine [cytosol]
   Genes: SLC15A1 or SLC15A2 Closed in the default model.

3107. Transport of TrpMetArg, Extracellular
   H+ [extracellular] + Tryptophanyl-Methionyl-Arginine [extracellular] -> H+ [cytosol] + Tryptophanyl-Methionyl-Arginine [cytosol]
   Genes: SLC15A1 or SLC15A2 Closed in the default model.

3108. Transport of TrpMetVal, Extracellular
   H+ [extracellular] + Tryptophanyl-Methionyl-Valine [extracellular] -> H+ [cytosol] + Tryptophanyl-Methionyl-Valine [cytosol]
   Genes: SLC15A1 or SLC15A2 Closed in the default model.

3109. Transport of TrpPhe, Extracellular
   H+ [extracellular] + Tryptophanyl-Phenylalanine [extracellular] -> H+ [cytosol] + Tryptophanyl-Phenylalanine [cytosol]
   Genes: SLC15A1 or SLC15A2 Closed in the default model.

3110. Transport of TrpProGly, Extracellular
   H+ [extracellular] + Tryptophanyl-Prolyl-Glycine [extracellular] -> H+ [cytosol] + Tryptophanyl-Prolyl-Glycine [cytosol]
   Genes: SLC15A1 or SLC15A2 Closed in the default model.

3111. Transport of TrpProLeu, Extracellular
   H+ [extracellular] + Tryptophanyl-Prolyl-Leucine [extracellular] -> H+ [cytosol] + Tryptophanyl-Prolyl-Leucine [cytosol]
   Genes: SLC15A1 or SLC15A2 Closed in the default model.

3112. Transport of TrpProVal, Extracellular
   H+ [extracellular] + Tryptophanyl-Prolyl-Valine [extracellular] -> H+ [cytosol] + Tryptophanyl-Prolyl-Valine [cytosol]
   Genes: SLC15A1 or SLC15A2 Closed in the default model.

3113. Transport of TrpSertyr, Extracellular
   H+ [extracellular] + Tryptophanyl-Seryl-Tyrosine [extracellular] -> H+ [cytosol] + Tryptophanyl-Seryl-Tyrosine [cytosol]
   Genes: SLC15A1 or SLC15A2 Closed in the default model.

3114. Transport of TrpThrGlu, Extracellular
   H+ [extracellular] + Tryptophanyl-Threonyl-Glutamate [extracellular] -> H+ [cytosol] + Tryptophanyl-Threonyl-Glutamate [cytosol]
   Genes: SLC15A1 or SLC15A2 Closed in the default model.

3115. Transport of TrpThrIle, Extracellular
   H+ [extracellular] + Tryptophanyl-Threonyl-Isoleucine [extracellular] -> H+ [cytosol] + Tryptophanyl-Threonyl-Isoleucine [cytosol]
   Genes: SLC15A1 or SLC15A2 Closed in the default model.

3116. Transport of TrpThrtyr, Extracellular
   H+ [extracellular] + Tryptophanyl-Threonyl-Tyrosine [extracellular] -> H+ [cytosol] + Tryptophanyl-Threonyl-Tyrosine [cytosol]
   Genes: SLC15A1 or SLC15A2 Closed in the default model.

3117. Transport of TrptyrGln, Extracellular
   H+ [extracellular] + Tryptophanyl-Tyrosyl-Glutamine [extracellular] -> H+ [cytosol] + Tryptophanyl-Tyrosyl-Glutamine [cytosol]
   Genes: SLC15A1 or SLC15A2 Closed in the default model.

3118. Transport of Trptyrtyr, Extracellular
   H+ [extracellular] + Tryptophanyl-Tyrosyl-Tyrosine [extracellular] -> H+ [cytosol] + Tryptophanyl-Tyrosyl-Tyrosine [cytosol]
   Genes: SLC15A1 or SLC15A2 Closed in the default model.

3119. Transport of TrpValAsp, Extracellular
   H+ [extracellular] + Tryptophanyl-Valyl-Aspartate [extracellular] -> H+ [cytosol] + Tryptophanyl-Valyl-Aspartate [cytosol]
   Genes: SLC15A1 or SLC15A2 Closed in the default model.

3120. Transport of TyrAla, Extracellular
   H+ [extracellular] + Tyrosyl-Alanine [extracellular] -> H+ [cytosol] + Tyrosyl-Alanine [cytosol]
   Genes: SLC15A1 or SLC15A2 Closed in the default model.

3121. Transport of TyrAlaPhe, Extracellular
   H+ [extracellular] + Tyrosyl-Alaninyl-Phenylalanine [extracellular] -> H+ [cytosol] + Tyrosyl-Alaninyl-Phenylalanine [cytosol]
   Genes: SLC15A1 or SLC15A2 Closed in the default model.

3122. Transport of TyrArgGlu, Extracellular
   H+ [extracellular] + Tyrosyl-Arginyl-Glutamate [extracellular] -> H+ [cytosol] + Tyrosyl-Arginyl-Glutamate [cytosol]
   Genes: SLC15A1 or SLC15A2 Closed in the default model.

3123. Transport of TyrArgSer, Extracellular
   H+ [extracellular] + Tyrosyl-Arginyl-Serine [extracellular] -> H+ [cytosol] + Tyrosyl-Arginyl-Serine [cytosol]
   Genes: SLC15A1 or SLC15A2 Closed in the default model.

3124. Transport of TyrAspArg, Extracellular
   H+ [extracellular] + Tyrosyl-Aspartyl-Arginine [extracellular] -> H+ [cytosol] + Tyrosyl-Aspartyl-Arginine [cytosol]
   Genes: SLC15A1 or SLC15A2 Closed in the default model.

3125. Transport of TyrCysGly, Extracellular
   H+ [extracellular] + Tyrosyl-Cysteinyl-Glycine [extracellular] -> H+ [cytosol] + Tyrosyl-Cysteinyl-Glycine [cytosol]
   Genes: SLC15A1 or SLC15A2 Closed in the default model.

3126. Transport of TyrCysThr, Extracellular
   H+ [extracellular] + Tyrosyl-Cysteinyl-Threonine [extracellular] -> H+ [cytosol] + Tyrosyl-Cysteinyl-Threonine [cytosol]
   Genes: SLC15A1 or SLC15A2 Closed in the default model.

3127. Transport of TyrGlu, Extracellular
   H+ [extracellular] + Tyrosyl-Glutamate [extracellular] -> H+ [cytosol] + Tyrosyl-Glutamate [cytosol]
   Genes: SLC15A1 or SLC15A2 Closed in the default model.

3128. Transport of TyrLeuArg, Extracellular
   H+ [extracellular] + Tyrosyl-Leucyl-Arginine [extracellular] -> H+ [cytosol] + Tyrosyl-Leucyl-Arginine [cytosol]
   Genes: SLC15A1 or SLC15A2 Closed in the default model.

3129. Transport of TyrPhetyr, Extracellular
   H+ [extracellular] + Tyrosyl-Phenylalanyl-Tyrosine [extracellular] -> H+ [cytosol] + Tyrosyl-Phenylalanyl-Tyrosine [cytosol]
   Genes: SLC15A1 or SLC15A2 Closed in the default model.

3130. Transport of TyrThr, Extracellular
   H+ [extracellular] + Tyrosyl-Threonine [extracellular] -> H+ [cytosol] + Tyrosyl-Threonine [cytosol]
   Genes: SLC15A1 or SLC15A2 Closed in the default model.

3131. Transport of TyrTrpPhe, Extracellular
   H+ [extracellular] + Tyrosyl-Tryptophanyl-Phenylalanine [extracellular] -> H+ [cytosol] + Tyrosyl-Tryptophanyl-Phenylalanine [cytosol]
   Genes: SLC15A1 or SLC15A2 Closed in the default model.

3132. Transport of Tyrtyr, Extracellular
   H+ [extracellular] + Tyrosyl-Tyrosine [extracellular] -> H+ [cytosol] + Tyrosyl-Tyrosine [cytosol]
   Genes: SLC15A1 or SLC15A2 Closed in the default model.

3133. Transport of TyrValMet, Extracellular
   H+ [extracellular] + Tyrosyl-Valyl-Methionine [extracellular] -> H+ [cytosol] + Tyrosyl-Valyl-Methionine [cytosol]
   Genes: SLC15A1 or SLC15A2 Closed in the default model.

3134. Transport of ValArgGly, Extracellular
   H+ [extracellular] + Valyl-Arginyl-Glycine [extracellular] -> H+ [cytosol] + Valyl-Arginyl-Glycine [cytosol]
   Genes: SLC15A1 or SLC15A2 Closed in the default model.

3135. Transport of ValHisAsn, Extracellular
   H+ [extracellular] + Valyl-Histidyl-Asparagine [extracellular] -> H+ [cytosol] + Valyl-Histidyl-Asparagine [cytosol]
   Genes: SLC15A1 or SLC15A2 Closed in the default model.

3136. Transport of ValLeuPhe, Extracellular
   H+ [extracellular] + Valyl-Leucyl-Phenylalanine [extracellular] -> H+ [cytosol] + Valyl-Leucyl-Phenylalanine [cytosol]
   Genes: SLC15A1 or SLC15A2 Closed in the default model.

3137. Transport of ValLystyr, Extracellular
   H+ [extracellular] + Valyl-Lysyl-Tyrosine [extracellular] -> H+ [cytosol] + Valyl-Lysyl-Tyrosine [cytosol]
   Genes: SLC15A1 or SLC15A2 Closed in the default model.

3138. Transport of ValPheArg, Extracellular
   H+ [extracellular] + Valyl-Phenylalanyl-Arginine [extracellular] -> H+ [cytosol] + Valyl-Phenylalanyl-Arginine [cytosol]
   Genes: SLC15A1 or SLC15A2 Closed in the default model.

3139. Transport of ValProTrp, Extracellular
   H+ [extracellular] + Valyl-Prolyl-Tryptophan [extracellular] -> H+ [cytosol] + Valyl-Prolyl-Tryptophan [cytosol]
   Genes: SLC15A1 or SLC15A2 Closed in the default model.

3140. Transport of ValSerArg, Extracellular
   H+ [extracellular] + Valyl-Seryl-Arginine [extracellular] -> H+ [cytosol] + Valyl-Seryl-Arginine [cytosol]
   Genes: SLC15A1 or SLC15A2 Closed in the default model.

3141. Transport of ValTrpPhe, Extracellular
   H+ [extracellular] + Valyl-Tryptophanyl-Phenylalanine [extracellular] -> H+ [cytosol] + Valyl-Tryptophanyl-Phenylalanine [cytosol]
   Genes: SLC15A1 or SLC15A2 Closed in the default model.

3142. Transport of ValTrpVal, Extracellular
   H+ [extracellular] + Valyl-Tryptophanyl-Valine [extracellular] -> H+ [cytosol] + Valyl-Tryptophanyl-Valine [cytosol]
   Genes: SLC15A1 or SLC15A2 Closed in the default model.

3143. Transport of ValVal, Extracellular
   H+ [extracellular] + Valyl-Valine [extracellular] -> H+ [cytosol] + Valyl-Valine [cytosol]
   Genes: SLC15A1 or SLC15A2 Closed in the default model.

3144. Transport of TrpGlyAsp, Extracellular
   H+ [extracellular] + Tryptophanyl-Glycyl-Aspartate [extracellular] -> H+ [cytosol] + Tryptophanyl-Glycyl-Aspartate [cytosol]
   Genes: SLC15A1 or SLC15A2 Closed in the default model.

3145. Transport of 1-Gamma-Linolenoyl-Cholesterol, Cholesterol-Ester (18:3, Delta 6, 9, 12)
   1-Gamma-Linolenoyl-Cholesterol, Cholesterol-Ester (18:3, Delta 6, 9, 12) [extracellular] -> 1-Gamma-Linolenoyl-Cholesterol, Cholesterol-Ester (18:3, Delta 6, 9, 12) [cytosol] Closed in the default model.

3146. Intracellular Transport of 1-Gamma-Linolenoyl-Cholesterol, Cholesterol-Ester (18:3, Delta 6, 9, 12)
   1-Gamma-Linolenoyl-Cholesterol, Cholesterol-Ester (18:3, Delta 6, 9, 12) [cytosol] -> 1-Gamma-Linolenoyl-Cholesterol, Cholesterol-Ester (18:3, Delta 6, 9, 12) [lysosome] Closed in the default model.

3147. Transport of 1-Gamma-Linolenoyl-Cholesterol, Cholesterol-Ester (18:2, Delta 9, 12)
   1-Linoleoyl-Cholesterol, Cholesterol-Ester (18:2, Delta 9, 12) [extracellular] -> 1-Linoleoyl-Cholesterol, Cholesterol-Ester (18:2, Delta 9, 12) [cytosol] Closed in the default model.

3148. Intracellular Transport of 1-Linoleoyl-Cholesterol, Cholesterol-Ester (18:2, Delta 9, 12)
   1-Linoleoyl-Cholesterol, Cholesterol-Ester (18:2, Delta 9, 12) [cytosol] -> 1-Linoleoyl-Cholesterol, Cholesterol-Ester (18:2, Delta 9, 12) [lysosome] Closed in the default model.

3149. Transport of 1-Vaccenoyl-Cholesterol, Cholesterol-Ester (18:1, Delta 11)
   1-Vaccenoyl-Cholesterol, Cholesterol-Ester (18:1, Delta 11) [extracellular] -> 1-Vaccenoyl-Cholesterol, Cholesterol-Ester (18:1, Delta 11) [cytosol] Closed in the default model.

3150. Intracellular Transport of 1-Vaccenoyl-Cholesterol, Cholesterol-Ester (18:1, Delta 11)
   1-Vaccenoyl-Cholesterol, Cholesterol-Ester (18:1, Delta 11) [cytosol] -> 1-Vaccenoyl-Cholesterol, Cholesterol-Ester (18:1, Delta 11) [lysosome] Closed in the default model.

3151. Transport of 1-Timnodnoyl-Cholesterol, Cholesterol-Ester (20:5, Delta 5, 8, 11, 14, 17)
   1-Timnodnoyl-Cholesterol, Cholesterol-Ester (20:5, Delta 5,8,11,14,17) [extracellular] -> 1-Timnodnoyl-Cholesterol, Cholesterol-Ester (20:5, Delta 5,8,11,14,17) [cytosol] Closed in the default model.

3152. Intracellular Transport of 1-Timnodnoyl-Cholesterol, Cholesterol-Ester (20:5, Delta 5, 8, 11, 14, 17)
   1-Timnodnoyl-Cholesterol, Cholesterol-Ester (20:5, Delta 5,8,11,14,17) [cytosol] -> 1-Timnodnoyl-Cholesterol, Cholesterol-Ester (20:5, Delta 5,8,11,14,17) [lysosome] Closed in the default model.

3153. Transport of Cholesteryl Arachidonate, Cholesterol-Ester (20:4, Delta 5, 8, 11, 14)
   Cholesteryl Arachidonate, Cholesterol-Ester (20:4, Delta 5,8,11,14) [extracellular] -> Cholesteryl Arachidonate, Cholesterol-Ester (20:4, Delta 5,8,11,14) [cytosol] Closed in the default model.

3154. Intracellular Transport of Cholesteryl Arachidonate, Cholesterol-Ester (20:4, Delta 5, 8, 11, 14)
   Cholesteryl Arachidonate, Cholesterol-Ester (20:4, Delta 5,8,11,14) [cytosol] -> Cholesteryl Arachidonate, Cholesterol-Ester (20:4, Delta 5,8,11,14) [lysosome] Closed in the default model.

3155. Transport of Cholesteryl Docosahexanoate, Cholesterol-Ester (22:6, Delta 4, 7, 10, 13, 16, 19)
   Cholesteryl Docosahexanoate, Cholesterol-Ester (22:6, Delta 4,7,10,13,16,19) [extracellular] -> Cholesteryl Docosahexanoate, Cholesterol-Ester (22:6, Delta 4,7,10,13,16,19) [cytosol] Closed in the default model.

3156. Intracellular Transport of Cholesteryl Docosahexanoate, Cholesterol-Ester (22:6, Delta 4, 7, 10, 13, 16, 19)
   Cholesteryl Docosahexanoate, Cholesterol-Ester (22:6, Delta 4,7,10,13,16,19) [cytosol] -> Cholesteryl Docosahexanoate, Cholesterol-Ester (22:6, Delta 4,7,10,13,16,19) [lysosome] Closed in the default model.

3157. Transport of 3-Hydroxy Butyryl Carnitine
   3-Hydroxy Butyryl Carnitine [extracellular] <-> 3-Hydroxy Butyryl Carnitine [cytosol]

3158. Transport of 3-Hydroxydodecanoylcarnitine
   3-Hydroxydodecanoylcarnitine [extracellular] <-> 3-Hydroxydodecanoylcarnitine [cytosol]

3159. Transport of 3-Hydroxydecanoylcarnitine
   3-Hydroxydecanoylcarnitine [extracellular] <-> 3-Hydroxydecanoylcarnitine [cytosol]

3160. Transport of 3-Hydroxyhexadecenoylcarnitine
   3-Hydroxyhexadecenoylcarnitine [extracellular] <-> 3-Hydroxyhexadecenoylcarnitine [cytosol]

3161. Transport of 3-Hydroxyhexadecanoylcarnitine
   3-Hydroxyhexadecanoylcarnitine [extracellular] -> 3-Hydroxyhexadecanoylcarnitine [cytosol] Closed in the default model.

3162. Transport of 3-Hydroxy-Isovaleryl Carnitine
   3-Hydroxy-Isovaleryl Carnitine [extracellular] <-> 3-Hydroxy-Isovaleryl Carnitine [cytosol]

3163. Transport of 3-Hydroxyoctadecadienoylcarnitine
   3-Hydroxyoctadecadienoylcarnitine [extracellular] <-> 3-Hydroxyoctadecadienoylcarnitine [cytosol]

3164. Transport of 3-Hydroxyoctadecanoyl Carnitine
   3-Hydroxyoctadecanoyl Carnitine [extracellular] <-> 3-Hydroxyoctadecanoyl Carnitine [cytosol]

3165. Transport of 3-Hydroxy-Octadecenoyl Carnitine
   3-Hydroxy-Octadecenoyl Carnitine [extracellular] -> 3-Hydroxy-Octadecenoyl Carnitine [cytosol] Closed in the default model.

3166. Transport of 3-Hydroxy-Tetradecanoyl Carnitine
   3-Hydroxy-Tetradecanoyl Carnitine [extracellular] <-> 3-Hydroxy-Tetradecanoyl Carnitine [cytosol]

3167. Transport of 3-Hydroxy Tetradecenoyl-7-Carnitine
   3-Hydroxy Tetradecenoyl-7-Carnitine [extracellular] <-> 3-Hydroxy Tetradecenoyl-7-Carnitine [cytosol]

3168. Transport of 3-Hydroxy Trans7, 10-Hexadecadienoyl Carnitine
   3-Hydroxy Trans7,10-Hexadecadienoyl Carnitine [extracellular] <-> 3-Hydroxy Trans7,10-Hexadecadienoyl Carnitine [cytosol]

3169. Transport of 3-Hydroxy Trans5, 8Tetradecadienoyl Carnitine
   3-Hydroxy Trans5,8Tetradecadienoyl Carnitine [extracellular] <-> 3-Hydroxy Trans5,8Tetradecadienoyl Carnitine [cytosol]

3170. Transport of Decenoyl Carnitine
   Decenoyl Carnitine [extracellular] -> Decenoyl Carnitine [cytosol] Closed in the default model.

3171. Transport of Decanoyl Carnitine
   Decanoyl Carnitine [extracellular] <-> Decanoyl Carnitine [cytosol]

3172. Transport of Sebacoyl Carnitine
   Sebacoyl Carnitine [extracellular] <-> Sebacoyl Carnitine [cytosol]

3173. Transport of Dodecanedioyl Carnitine
   Dodecanedioyl Carnitine [extracellular] <-> Dodecanedioyl Carnitine [cytosol]

3174. Transport of Hexadecanedioic Acid Mono-L-Carnitine Ester
   Hexadecanedioic Acid Mono-L-Carnitine Ester [extracellular] <-> Hexadecanedioic Acid Mono-L-Carnitine Ester [cytosol]

3175. Transport of Malonyl Carnitine
   Malonyl Carnitine [extracellular] -> Malonyl Carnitine [cytosol] Closed in the default model.

3176. Transport of Butyryl Carnitine
   O-butanoylcarnitine [extracellular] -> O-butanoylcarnitine [cytosol] Closed in the default model.

3177. Transport of Succinyl Carnitine
   Succinyl Carnitine [extracellular] -> Succinyl Carnitine [cytosol] Closed in the default model.

3178. Transport of Tiglyl Carnitine
   Tiglyl Carnitine [extracellular] <-> Tiglyl Carnitine [cytosol]

3179. Transport of Glutaryl Carnitine
   Glutaryl Carnitine [extracellular] -> Glutaryl Carnitine [cytosol] Closed in the default model.

3180. Transport of Adipoyl Carnitine
   Adipoyl Carnitine [extracellular] <-> Adipoyl Carnitine [cytosol]

3181. Transport of Octenoyl Carnitine
   Octenoyl Carnitine [extracellular] -> Octenoyl Carnitine [cytosol] Closed in the default model.

3182. Transport of Octanoyl Carnitine
   L-octanoylcarnitine [extracellular] <-> L-octanoylcarnitine [cytosol]

3183. Transport of Suberyl Carnitine
   Suberyl Carnitine [extracellular] <-> Suberyl Carnitine [cytosol]

3184. Transport of Lauroyl Carnitine
   Lauroyl Carnitine [extracellular] -> Lauroyl Carnitine [cytosol] Closed in the default model.

3185. Transport of Dodecenoyl Carnitine
   Dodecenoyl Carnitine [extracellular] -> Dodecenoyl Carnitine [cytosol] Closed in the default model.

3186. Transport of Decadienoyl Carnitine
   Decadienoyl Carnitine [extracellular] -> Decadienoyl Carnitine [cytosol] Closed in the default model.

3187. Transport of Isovaleryl Carnitine
   Isovaleryl Carnitine [extracellular] <-> Isovaleryl Carnitine [cytosol]

3188. Transport of Tetradecadienoyl Carnitine
   Tetradecadienoyl Carnitine [extracellular] -> Tetradecadienoyl Carnitine [cytosol] Closed in the default model.

3189. Transport of Tetradecenoyl Carnitine
   Tetradecenoyl Carnitine [extracellular] -> Tetradecenoyl Carnitine [cytosol] Closed in the default model.

3190. Intracellular Transport for Benzoyl-Glycine
   hippurate [mitochondria] <-> hippurate [cytosol]

3191. Transport of Hippurate (Benzoylglycine), Extracellular
   hippurate [cytosol] <-> hippurate [extracellular]

3192. Transport of Phenylacetylglycine, Mitochondrial
   phenylacetylglycine [mitochondria] -> phenylacetylglycine [cytosol] Closed in the default model.

3193. Transport of phenylacetylglycine
   phenylacetylglycine [cytosol] -> phenylacetylglycine [extracellular]
   Evidence: PMID 19072164 Closed in the default model.

3194. Transport of Hexanoate (N-C6:0), Mitochondrial
   Hexanoate (N-C6:0) [mitochondria] -> Hexanoate (N-C6:0) [cytosol] Closed in the default model.

3195. Transport of Hexanoate (N-C6:0), Extracellular
   Hexanoate (N-C6:0) [cytosol] -> Hexanoate (N-C6:0) [extracellular] Closed in the default model.

3196. Transport of Hexanoate (N-C6:0), Peroxisome
   Hexanoate (N-C6:0) [peroxisome] -> Hexanoate (N-C6:0) [cytosol] Closed in the default model.

3197. Intracellular Transport of Pacald
   phenylacetaldehyde [cytosol] -> phenylacetaldehyde [mitochondria] Closed in the default model.

3198. Transport of Homocystine
   L-Homocystine [cytosol] <-> L-Homocystine [extracellular]

3199. 3-Methoxytyramine Secretion via Secretory Vesicle (ATP Driven)
   3 3-methoxytyramine [cytosol] + 2 ATP [cytosol] + 2 H2O [cytosol] -> 2 ADP [cytosol] + 2 H+ [cytosol] + 2 Pi [cytosol] + 3 3-methoxytyramine [extracellular]
   Evidence: PMID 21749716

Subsystem: Transport reactions